Thalassiosira pseudonana CCMP 1335, acclimated to 200 umol photons m-2 s-1 (jzavorskas/GCB_Diatom): Triacylglycerol biosynthesis (part 13 of 17)
Organism: Thalassiosira pseudonana
1503 reactions and 7 genes.

- (6Z,9Z,12Z)-hexadecatrienoyl-CoA (C16:3) + 1,2-Diacyl-sn-glycerol(20:5(5Z,8Z,11Z,14Z,17Z)/20:5(5Z,8Z,11Z,14Z,17Z)) -> CoA + Triacylglycerol (20:5(5Z,8Z,11Z,14Z,17Z)/20:5(5Z,8Z,11Z,14Z,17Z)/16:3(6Z,9Z,12Z)) in the cytosol. Acyl-COA: diacylglycerol acyltransferase (20:5(5Z,8Z,11Z,14Z,17Z)/20:5(5Z,8Z,11Z,14Z,17Z)/16:3(6Z,9Z,12Z)) (EC 2.3.1.20), encoded by G_Thaps3a_928 [Thaps3a_928] or G_Thaps3a_2255 [Thaps3a_2255] or G_Thaps3a_20846 [Thaps3a_20846] or G_Thaps3a_25595 [Thaps3a_25595]. NOTES: Thaps3a_2255 identified is DGAT1. Thaps3a_25595 is DGAT2; it is localized in the chloroplast during exponential phase and in the ER udirng statonary phase.
KEGG: R02251
REFERENCES: 10.1016/j.jbiotec.2012.05.009;10.1016/j.algal.2015.09.004
MNXR: MNXR5828
- Palmitoy-[acyl-carrier protein] (C16:0) + 1,2-Diacyl-sn-glycerol(16:1(9Z)/16:0) -> Acyl-carrier protein + Triacylglycerol (16:1(9Z)/16:0/16:0) in the cytosol. Acyl-ACP: diacylglycerol acyltransferase (16:1(9Z)/16:0/16:0) (EC 2.3.1.20), encoded by G_Thaps3a_37867 [Thaps3a_37867]. KEGG: R02251
MNXR: MNXR5828
- (9Z)-hexadecenoyl-CoA + 1,2-Diacyl-sn-glycerol(14:0/16:1(9Z)) -> CoA + Triacylglycerol (14:0/16:1(9Z)/16:1(9Z)) in the cytosol. Acyl-CoA: diacylglycerol acyltransferase (14:0/16:1(9Z)/16:1(9Z)) (EC 2.3.1.20), encoded by G_Thaps3a_928 [Thaps3a_928] or G_Thaps3a_2255 [Thaps3a_2255] or G_Thaps3a_20846 [Thaps3a_20846] or G_Thaps3a_25595 [Thaps3a_25595]. NOTES: Thaps3a_2255 identified is DGAT1. Thaps3a_25595 is DGAT2; it is localized in the chloroplast during exponential phase and in the ER udirng statonary phase.
KEGG: R02251
REFERENCES: 10.1016/j.jbiotec.2012.05.009;10.1016/j.algal.2015.09.004
MNXR: MNXR5828
- Palmitoyl-CoA (C16:0) + 1,2-Diacyl-sn-glycerol(14:0/16:1(9Z)) -> CoA + Triacylglycerol (14:0/16:1(9Z)/16:0) in the cytosol. Acyl-CoA: diacylglycerol acyltransferase (14:0/16:1(9Z)/16:0) (EC 2.3.1.20), encoded by G_Thaps3a_928 [Thaps3a_928] or G_Thaps3a_2255 [Thaps3a_2255] or G_Thaps3a_20846 [Thaps3a_20846] or G_Thaps3a_25595 [Thaps3a_25595]. NOTES: Thaps3a_2255 identified is DGAT1. Thaps3a_25595 is DGAT2; it is localized in the chloroplast during exponential phase and in the ER udirng statonary phase.
KEGG: R02251
REFERENCES: 10.1016/j.jbiotec.2012.05.009;10.1016/j.algal.2015.09.004
MNXR: MNXR5828
- Palmitoyl-CoA (C16:0) + 1,2-Diacyl-sn-glycerol(16:1(9Z)/16:0) -> CoA + Triacylglycerol (16:1(9Z)/16:0/16:0) in the cytosol. Acyl-CoA: diacylglycerol acyltransferase (16:1(9Z)/16:0/16:0) (EC 2.3.1.20), encoded by G_Thaps3a_928 [Thaps3a_928] or G_Thaps3a_2255 [Thaps3a_2255] or G_Thaps3a_20846 [Thaps3a_20846] or G_Thaps3a_25595 [Thaps3a_25595]. NOTES: Thaps3a_2255 identified is DGAT1. Thaps3a_25595 is DGAT2; it is localized in the chloroplast during exponential phase and in the ER udirng statonary phase.
KEGG: R02251
REFERENCES: 10.1016/j.jbiotec.2012.05.009;10.1016/j.algal.2015.09.004
MNXR: MNXR5828
- (5Z,8Z,11Z,14Z,17Z)-eicosapentaenoyl-CoA + 1,2-Diacyl-sn-glycerol(16:1(9Z)/16:0) -> CoA + Triacylglycerol (16:1(9Z)/16:0/20:5(5Z,8Z,11Z,14Z,17Z)) in the cytosol. Acyl-CoA: diacylglycerol acyltransferase (16:1(9Z)/16:0/20:5(5Z,8Z,11Z,14Z,17Z)) (EC 2.3.1.20), encoded by G_Thaps3a_928 [Thaps3a_928] or G_Thaps3a_2255 [Thaps3a_2255] or G_Thaps3a_20846 [Thaps3a_20846] or G_Thaps3a_25595 [Thaps3a_25595]. NOTES: Thaps3a_2255 identified is DGAT1. Thaps3a_25595 is DGAT2; it is localized in the chloroplast during exponential phase and in the ER udirng statonary phase.
KEGG: R02251
REFERENCES: 10.1016/j.jbiotec.2012.05.009;10.1016/j.algal.2015.09.004
MNXR: MNXR5828
- 1,2-Diacyl-sn-glycerol(14:0/16:1(9Z)) + Phosphatidylcholine(14:0/16:1(9Z)) -> 1-14:0-2-lysophosphatidylcholine + Triacylglycerol (14:0/16:1(9Z)/16:1(9Z)) in the cytosol. Phospholipid: diacylglycerol acyltransferase (14:0/16:1(9Z)/16:1(9Z)) (EC 2.3.1.158), encoded by G_Thaps3a_24413 [Thaps3a_24413]. KEGG: R05333
MNXR: MNXR85334
- 1,2-Diacyl-sn-glycerol(14:0/16:1(9Z)) + Phosphatidylcholine(16:0/16:1(9Z)) -> 1-16:0-2-lysophosphatidylcholine + Triacylglycerol (14:0/16:1(9Z)/16:1(9Z)) in the cytosol. Phospholipid: diacylglycerol acyltransferase (14:0/16:1(9Z)/16:1(9Z)) (EC 2.3.1.158), encoded by G_Thaps3a_24413 [Thaps3a_24413]. KEGG: R05333
MNXR: MNXR85334
- 1,2-Diacyl-sn-glycerol(14:0/16:1(9Z)) + Phosphatidylcholine(16:1(9Z)/16:1(9Z)) -> 1-16:1(9Z)-2-lysophosphatidylcholine + Triacylglycerol (14:0/16:1(9Z)/16:1(9Z)) in the cytosol. Phospholipid: diacylglycerol acyltransferase (14:0/16:1(9Z)/16:1(9Z)) (EC 2.3.1.158), encoded by G_Thaps3a_24413 [Thaps3a_24413]. KEGG: R05333
MNXR: MNXR85334
- 1,2-Diacyl-sn-glycerol(14:0/16:1(9Z)) + Phosphatidylcholine(18:0/16:1(9Z)) -> 1-18:0-2-lysophosphatidylcholine + Triacylglycerol (14:0/16:1(9Z)/16:1(9Z)) in the cytosol. Phospholipid: diacylglycerol acyltransferase (14:0/16:1(9Z)/16:1(9Z)) (EC 2.3.1.158), encoded by G_Thaps3a_24413 [Thaps3a_24413]. KEGG: R05333
MNXR: MNXR85334
- 1,2-Diacyl-sn-glycerol(14:0/16:1(9Z)) + Phosphatidylcholine(18:1(9Z)/16:1(9Z)) -> 1-18:1(9Z)-2-lysophosphatidylcholine + Triacylglycerol (14:0/16:1(9Z)/16:1(9Z)) in the cytosol. Phospholipid: diacylglycerol acyltransferase (14:0/16:1(9Z)/16:1(9Z)) (EC 2.3.1.158), encoded by G_Thaps3a_24413 [Thaps3a_24413]. KEGG: R05333
MNXR: MNXR85334
- 1,2-Diacyl-sn-glycerol(14:0/16:1(9Z)) + Phosphatidylcholine(20:5(5Z,8Z,11Z,14Z,17Z)/16:1(9Z)) -> 1-20:5(5Z,8Z,11Z,14Z,17Z)-2-lysophosphatidylcholine + Triacylglycerol (14:0/16:1(9Z)/16:1(9Z)) in the cytosol. Phospholipid: diacylglycerol acyltransferase (14:0/16:1(9Z)/16:1(9Z)) (EC 2.3.1.158), encoded by G_Thaps3a_24413 [Thaps3a_24413]. KEGG: R05333
MNXR: MNXR85334
- 1,2-Diacyl-sn-glycerol(14:0/16:1(9Z)) + Phosphatidylcholine(22:6(4Z,7Z,10Z,13Z,16Z,19Z)/16:1(9Z)) -> 1-22:6(4Z,7Z,10Z,13Z,16Z,19Z)-2-lysophosphatidylcholine + Triacylglycerol (14:0/16:1(9Z)/16:1(9Z)) in the cytosol. Phospholipid: diacylglycerol acyltransferase (14:0/16:1(9Z)/16:1(9Z)) (EC 2.3.1.158), encoded by G_Thaps3a_24413 [Thaps3a_24413]. KEGG: R05333
MNXR: MNXR85334
- 1,2-Diacyl-sn-glycerol(14:0/16:1(9Z)) + Phosphatidylcholine(18:2(9Z,12Z)/16:1(9Z)) -> 1-18:2(9Z,12Z)-2-lysophosphatidylcholine + Triacylglycerol (14:0/16:1(9Z)/16:1(9Z)) in the cytosol. Phospholipid: diacylglycerol acyltransferase (14:0/16:1(9Z)/16:1(9Z)) (EC 2.3.1.158), encoded by G_Thaps3a_24413 [Thaps3a_24413]. KEGG: R05333
MNXR: MNXR85334
- 1,2-Diacyl-sn-glycerol(14:0/16:1(9Z)) + Phosphatidylethanolamine(14:0/16:1(9Z)) -> 1-14:0-2-lysophosphatidylethanolamine + Triacylglycerol (14:0/16:1(9Z)/16:1(9Z)) in the cytosol. Phospholipid: diacylglycerol acyltransferase (14:0/16:1(9Z)/16:1(9Z)) (EC 2.3.1.158), encoded by G_Thaps3a_24413 [Thaps3a_24413]. KEGG: R05333
MNXR: MNXR85334
- 1,2-Diacyl-sn-glycerol(14:0/16:1(9Z)) + Phosphatidylethanolamine(16:0/16:1(9Z)) -> 1-16:0-2-lysophosphatidylethanolamine + Triacylglycerol (14:0/16:1(9Z)/16:1(9Z)) in the cytosol. Phospholipid: diacylglycerol acyltransferase (14:0/16:1(9Z)/16:1(9Z)) (EC 2.3.1.158), encoded by G_Thaps3a_24413 [Thaps3a_24413]. KEGG: R05333
MNXR: MNXR85334
- 1,2-Diacyl-sn-glycerol(14:0/16:1(9Z)) + Phosphatidylethanolamine(16:1(9Z)/16:1(9Z)) -> 1-16:1(9Z)-2-lysophosphatidylethanolamine + Triacylglycerol (14:0/16:1(9Z)/16:1(9Z)) in the cytosol. Phospholipid: diacylglycerol acyltransferase (14:0/16:1(9Z)/16:1(9Z)) (EC 2.3.1.158), encoded by G_Thaps3a_24413 [Thaps3a_24413]. KEGG: R05333
MNXR: MNXR85334
- 1,2-Diacyl-sn-glycerol(14:0/16:1(9Z)) + Phosphatidylethanolamine(18:0/16:1(9Z)) -> 1-18:0-2-lysophosphatidylethanolamine + Triacylglycerol (14:0/16:1(9Z)/16:1(9Z)) in the cytosol. Phospholipid: diacylglycerol acyltransferase (14:0/16:1(9Z)/16:1(9Z)) (EC 2.3.1.158), encoded by G_Thaps3a_24413 [Thaps3a_24413]. KEGG: R05333
MNXR: MNXR85334
- 1,2-Diacyl-sn-glycerol(14:0/16:1(9Z)) + Phosphatidylethanolamine(18:1(9Z)/16:1(9Z)) -> 1-18:1(9Z)-2-lysophosphatidylethanolamine + Triacylglycerol (14:0/16:1(9Z)/16:1(9Z)) in the cytosol. Phospholipid: diacylglycerol acyltransferase (14:0/16:1(9Z)/16:1(9Z)) (EC 2.3.1.158), encoded by G_Thaps3a_24413 [Thaps3a_24413]. KEGG: R05333
MNXR: MNXR85334
- 1,2-Diacyl-sn-glycerol(14:0/16:1(9Z)) + Phosphatidylethanolamine(20:5(5Z,8Z,11Z,14Z,17Z)/16:1(9Z)) -> 1-20:5(5Z,8Z,11Z,14Z,17Z)-2-lysophosphatidylethanolamine + Triacylglycerol (14:0/16:1(9Z)/16:1(9Z)) in the cytosol. Phospholipid: diacylglycerol acyltransferase (14:0/16:1(9Z)/16:1(9Z)) (EC 2.3.1.158), encoded by G_Thaps3a_24413 [Thaps3a_24413]. KEGG: R05333
MNXR: MNXR85334
- 1,2-Diacyl-sn-glycerol(14:0/16:1(9Z)) + Phosphatidylethanolamine(22:6(4Z,7Z,10Z,13Z,16Z,19Z)/16:1(9Z)) -> 1-22:6(4Z,7Z,10Z,13Z,16Z,19Z)-2-lysophosphatidylethanolamine + Triacylglycerol (14:0/16:1(9Z)/16:1(9Z)) in the cytosol. Phospholipid: diacylglycerol acyltransferase (14:0/16:1(9Z)/16:1(9Z)) (EC 2.3.1.158), encoded by G_Thaps3a_24413 [Thaps3a_24413]. KEGG: R05333
MNXR: MNXR85334
- 1,2-Diacyl-sn-glycerol(14:0/16:1(9Z)) + Phosphatidylethanolamine(18:2(9Z,12Z)/16:1(9Z)) -> 1-18:2(9Z,12Z)-2-lysophosphatidylethanolamine + Triacylglycerol (14:0/16:1(9Z)/16:1(9Z)) in the cytosol. Phospholipid: diacylglycerol acyltransferase (14:0/16:1(9Z)/16:1(9Z)) (EC 2.3.1.158), encoded by G_Thaps3a_24413 [Thaps3a_24413]. KEGG: R05333
MNXR: MNXR85334
- 1,2-Diacyl-sn-glycerol(14:0/16:1(9Z)) + Phosphatidylcholine(14:0/16:0) -> 1-14:0-2-lysophosphatidylcholine + Triacylglycerol (14:0/16:1(9Z)/16:0) in the cytosol. Phospholipid: diacylglycerol acyltransferase (14:0/16:1(9Z)/16:0) (EC 2.3.1.158), encoded by G_Thaps3a_24413 [Thaps3a_24413]. KEGG: R05333
MNXR: MNXR85334
- 1,2-Diacyl-sn-glycerol(14:0/16:1(9Z)) + Phosphatidylcholine(16:0/16:0) -> 1-16:0-2-lysophosphatidylcholine + Triacylglycerol (14:0/16:1(9Z)/16:0) in the cytosol. Phospholipid: diacylglycerol acyltransferase (14:0/16:1(9Z)/16:0) (EC 2.3.1.158), encoded by G_Thaps3a_24413 [Thaps3a_24413]. KEGG: R05333
MNXR: MNXR85334
- 1,2-Diacyl-sn-glycerol(14:0/16:1(9Z)) + Phosphatidylcholine(16:1(9Z)/16:0) -> 1-16:1(9Z)-2-lysophosphatidylcholine + Triacylglycerol (14:0/16:1(9Z)/16:0) in the cytosol. Phospholipid: diacylglycerol acyltransferase (14:0/16:1(9Z)/16:0) (EC 2.3.1.158), encoded by G_Thaps3a_24413 [Thaps3a_24413]. KEGG: R05333
MNXR: MNXR85334
- 1,2-Diacyl-sn-glycerol(14:0/16:1(9Z)) + Phosphatidylcholine(18:0/16:0) -> 1-18:0-2-lysophosphatidylcholine + Triacylglycerol (14:0/16:1(9Z)/16:0) in the cytosol. Phospholipid: diacylglycerol acyltransferase (14:0/16:1(9Z)/16:0) (EC 2.3.1.158), encoded by G_Thaps3a_24413 [Thaps3a_24413]. KEGG: R05333
MNXR: MNXR85334
- 1,2-Diacyl-sn-glycerol(14:0/16:1(9Z)) + Phosphatidylcholine(18:1(9Z)/16:0) -> 1-18:1(9Z)-2-lysophosphatidylcholine + Triacylglycerol (14:0/16:1(9Z)/16:0) in the cytosol. Phospholipid: diacylglycerol acyltransferase (14:0/16:1(9Z)/16:0) (EC 2.3.1.158), encoded by G_Thaps3a_24413 [Thaps3a_24413]. KEGG: R05333
MNXR: MNXR85334
- 1,2-Diacyl-sn-glycerol(14:0/16:1(9Z)) + Phosphatidylcholine(20:5(5Z,8Z,11Z,14Z,17Z)/16:0) -> 1-20:5(5Z,8Z,11Z,14Z,17Z)-2-lysophosphatidylcholine + Triacylglycerol (14:0/16:1(9Z)/16:0) in the cytosol. Phospholipid: diacylglycerol acyltransferase (14:0/16:1(9Z)/16:0) (EC 2.3.1.158), encoded by G_Thaps3a_24413 [Thaps3a_24413]. KEGG: R05333
MNXR: MNXR85334
- 1,2-Diacyl-sn-glycerol(14:0/16:1(9Z)) + Phosphatidylcholine(22:6(4Z,7Z,10Z,13Z,16Z,19Z)/16:0) -> 1-22:6(4Z,7Z,10Z,13Z,16Z,19Z)-2-lysophosphatidylcholine + Triacylglycerol (14:0/16:1(9Z)/16:0) in the cytosol. Phospholipid: diacylglycerol acyltransferase (14:0/16:1(9Z)/16:0) (EC 2.3.1.158), encoded by G_Thaps3a_24413 [Thaps3a_24413]. KEGG: R05333
MNXR: MNXR85334
- 1,2-Diacyl-sn-glycerol(14:0/16:1(9Z)) + Phosphatidylcholine(18:2(9Z,12Z)/16:0) -> 1-18:2(9Z,12Z)-2-lysophosphatidylcholine + Triacylglycerol (14:0/16:1(9Z)/16:0) in the cytosol. Phospholipid: diacylglycerol acyltransferase (14:0/16:1(9Z)/16:0) (EC 2.3.1.158), encoded by G_Thaps3a_24413 [Thaps3a_24413]. KEGG: R05333
MNXR: MNXR85334
- 1,2-Diacyl-sn-glycerol(14:0/16:1(9Z)) + Phosphatidylethanolamine(14:0/16:0) -> 1-14:0-2-lysophosphatidylethanolamine + Triacylglycerol (14:0/16:1(9Z)/16:0) in the cytosol. Phospholipid: diacylglycerol acyltransferase (14:0/16:1(9Z)/16:0) (EC 2.3.1.158), encoded by G_Thaps3a_24413 [Thaps3a_24413]. KEGG: R05333
MNXR: MNXR85334
- 1,2-Diacyl-sn-glycerol(14:0/16:1(9Z)) + Phosphatidylethanolamine(16:0/16:0) -> 1-16:0-2-lysophosphatidylethanolamine + Triacylglycerol (14:0/16:1(9Z)/16:0) in the cytosol. Phospholipid: diacylglycerol acyltransferase (14:0/16:1(9Z)/16:0) (EC 2.3.1.158), encoded by G_Thaps3a_24413 [Thaps3a_24413]. KEGG: R05333
MNXR: MNXR85334
- 1,2-Diacyl-sn-glycerol(14:0/16:1(9Z)) + Phosphatidylethanolamine(16:1(9Z)/16:0) -> 1-16:1(9Z)-2-lysophosphatidylethanolamine + Triacylglycerol (14:0/16:1(9Z)/16:0) in the cytosol. Phospholipid: diacylglycerol acyltransferase (14:0/16:1(9Z)/16:0) (EC 2.3.1.158), encoded by G_Thaps3a_24413 [Thaps3a_24413]. KEGG: R05333
MNXR: MNXR85334
- 1,2-Diacyl-sn-glycerol(14:0/16:1(9Z)) + Phosphatidylethanolamine(18:0/16:0) -> 1-18:0-2-lysophosphatidylethanolamine + Triacylglycerol (14:0/16:1(9Z)/16:0) in the cytosol. Phospholipid: diacylglycerol acyltransferase (14:0/16:1(9Z)/16:0) (EC 2.3.1.158), encoded by G_Thaps3a_24413 [Thaps3a_24413]. KEGG: R05333
MNXR: MNXR85334
- 1,2-Diacyl-sn-glycerol(14:0/16:1(9Z)) + Phosphatidylethanolamine(18:1(9Z)/16:0) -> 1-18:1(9Z)-2-lysophosphatidylethanolamine + Triacylglycerol (14:0/16:1(9Z)/16:0) in the cytosol. Phospholipid: diacylglycerol acyltransferase (14:0/16:1(9Z)/16:0) (EC 2.3.1.158), encoded by G_Thaps3a_24413 [Thaps3a_24413]. KEGG: R05333
MNXR: MNXR85334
- 1,2-Diacyl-sn-glycerol(14:0/16:1(9Z)) + Phosphatidylethanolamine(20:5(5Z,8Z,11Z,14Z,17Z)/16:0) -> 1-20:5(5Z,8Z,11Z,14Z,17Z)-2-lysophosphatidylethanolamine + Triacylglycerol (14:0/16:1(9Z)/16:0) in the cytosol. Phospholipid: diacylglycerol acyltransferase (14:0/16:1(9Z)/16:0) (EC 2.3.1.158), encoded by G_Thaps3a_24413 [Thaps3a_24413]. KEGG: R05333
MNXR: MNXR85334
- 1,2-Diacyl-sn-glycerol(14:0/16:1(9Z)) + Phosphatidylethanolamine(22:6(4Z,7Z,10Z,13Z,16Z,19Z)/16:0) -> 1-22:6(4Z,7Z,10Z,13Z,16Z,19Z)-2-lysophosphatidylethanolamine + Triacylglycerol (14:0/16:1(9Z)/16:0) in the cytosol. Phospholipid: diacylglycerol acyltransferase (14:0/16:1(9Z)/16:0) (EC 2.3.1.158), encoded by G_Thaps3a_24413 [Thaps3a_24413]. KEGG: R05333
MNXR: MNXR85334
- 1,2-Diacyl-sn-glycerol(14:0/16:1(9Z)) + Phosphatidylethanolamine(18:2(9Z,12Z)/16:0) -> 1-18:2(9Z,12Z)-2-lysophosphatidylethanolamine + Triacylglycerol (14:0/16:1(9Z)/16:0) in the cytosol. Phospholipid: diacylglycerol acyltransferase (14:0/16:1(9Z)/16:0) (EC 2.3.1.158), encoded by G_Thaps3a_24413 [Thaps3a_24413]. KEGG: R05333
MNXR: MNXR85334
- 1,2-Diacyl-sn-glycerol(16:1(9Z)/16:0) + Phosphatidylcholine(14:0/16:0) -> 1-14:0-2-lysophosphatidylcholine + Triacylglycerol (16:1(9Z)/16:0/16:0) in the cytosol. Phospholipid: diacylglycerol acyltransferase (16:1(9Z)/16:0/16:0) (EC 2.3.1.158), encoded by G_Thaps3a_24413 [Thaps3a_24413]. KEGG: R05333
MNXR: MNXR85334
- 1,2-Diacyl-sn-glycerol(16:1(9Z)/16:0) + Phosphatidylcholine(16:0/16:0) -> 1-16:0-2-lysophosphatidylcholine + Triacylglycerol (16:1(9Z)/16:0/16:0) in the cytosol. Phospholipid: diacylglycerol acyltransferase (16:1(9Z)/16:0/16:0) (EC 2.3.1.158), encoded by G_Thaps3a_24413 [Thaps3a_24413]. KEGG: R05333
MNXR: MNXR85334
- 1,2-Diacyl-sn-glycerol(16:1(9Z)/16:0) + Phosphatidylcholine(16:1(9Z)/16:0) -> 1-16:1(9Z)-2-lysophosphatidylcholine + Triacylglycerol (16:1(9Z)/16:0/16:0) in the cytosol. Phospholipid: diacylglycerol acyltransferase (16:1(9Z)/16:0/16:0) (EC 2.3.1.158), encoded by G_Thaps3a_24413 [Thaps3a_24413]. KEGG: R05333
MNXR: MNXR85334
- 1,2-Diacyl-sn-glycerol(16:1(9Z)/16:0) + Phosphatidylcholine(18:0/16:0) -> 1-18:0-2-lysophosphatidylcholine + Triacylglycerol (16:1(9Z)/16:0/16:0) in the cytosol. Phospholipid: diacylglycerol acyltransferase (16:1(9Z)/16:0/16:0) (EC 2.3.1.158), encoded by G_Thaps3a_24413 [Thaps3a_24413]. KEGG: R05333
MNXR: MNXR85334
- 1,2-Diacyl-sn-glycerol(16:1(9Z)/16:0) + Phosphatidylcholine(18:1(9Z)/16:0) -> 1-18:1(9Z)-2-lysophosphatidylcholine + Triacylglycerol (16:1(9Z)/16:0/16:0) in the cytosol. Phospholipid: diacylglycerol acyltransferase (16:1(9Z)/16:0/16:0) (EC 2.3.1.158), encoded by G_Thaps3a_24413 [Thaps3a_24413]. KEGG: R05333
MNXR: MNXR85334
- 1,2-Diacyl-sn-glycerol(16:1(9Z)/16:0) + Phosphatidylcholine(20:5(5Z,8Z,11Z,14Z,17Z)/16:0) -> 1-20:5(5Z,8Z,11Z,14Z,17Z)-2-lysophosphatidylcholine + Triacylglycerol (16:1(9Z)/16:0/16:0) in the cytosol. Phospholipid: diacylglycerol acyltransferase (16:1(9Z)/16:0/16:0) (EC 2.3.1.158), encoded by G_Thaps3a_24413 [Thaps3a_24413]. KEGG: R05333
MNXR: MNXR85334
- 1,2-Diacyl-sn-glycerol(16:1(9Z)/16:0) + Phosphatidylcholine(22:6(4Z,7Z,10Z,13Z,16Z,19Z)/16:0) -> 1-22:6(4Z,7Z,10Z,13Z,16Z,19Z)-2-lysophosphatidylcholine + Triacylglycerol (16:1(9Z)/16:0/16:0) in the cytosol. Phospholipid: diacylglycerol acyltransferase (16:1(9Z)/16:0/16:0) (EC 2.3.1.158), encoded by G_Thaps3a_24413 [Thaps3a_24413]. KEGG: R05333
MNXR: MNXR85334
- 1,2-Diacyl-sn-glycerol(16:1(9Z)/16:0) + Phosphatidylcholine(18:2(9Z,12Z)/16:0) -> 1-18:2(9Z,12Z)-2-lysophosphatidylcholine + Triacylglycerol (16:1(9Z)/16:0/16:0) in the cytosol. Phospholipid: diacylglycerol acyltransferase (16:1(9Z)/16:0/16:0) (EC 2.3.1.158), encoded by G_Thaps3a_24413 [Thaps3a_24413]. KEGG: R05333
MNXR: MNXR85334
- 1,2-Diacyl-sn-glycerol(16:1(9Z)/16:0) + Phosphatidylethanolamine(14:0/16:0) -> 1-14:0-2-lysophosphatidylethanolamine + Triacylglycerol (16:1(9Z)/16:0/16:0) in the cytosol. Phospholipid: diacylglycerol acyltransferase (16:1(9Z)/16:0/16:0) (EC 2.3.1.158), encoded by G_Thaps3a_24413 [Thaps3a_24413]. KEGG: R05333
MNXR: MNXR85334
- 1,2-Diacyl-sn-glycerol(16:1(9Z)/16:0) + Phosphatidylethanolamine(16:0/16:0) -> 1-16:0-2-lysophosphatidylethanolamine + Triacylglycerol (16:1(9Z)/16:0/16:0) in the cytosol. Phospholipid: diacylglycerol acyltransferase (16:1(9Z)/16:0/16:0) (EC 2.3.1.158), encoded by G_Thaps3a_24413 [Thaps3a_24413]. KEGG: R05333
MNXR: MNXR85334
- 1,2-Diacyl-sn-glycerol(16:1(9Z)/16:0) + Phosphatidylethanolamine(16:1(9Z)/16:0) -> 1-16:1(9Z)-2-lysophosphatidylethanolamine + Triacylglycerol (16:1(9Z)/16:0/16:0) in the cytosol. Phospholipid: diacylglycerol acyltransferase (16:1(9Z)/16:0/16:0) (EC 2.3.1.158), encoded by G_Thaps3a_24413 [Thaps3a_24413]. KEGG: R05333
MNXR: MNXR85334
- 1,2-Diacyl-sn-glycerol(16:1(9Z)/16:0) + Phosphatidylethanolamine(18:0/16:0) -> 1-18:0-2-lysophosphatidylethanolamine + Triacylglycerol (16:1(9Z)/16:0/16:0) in the cytosol. Phospholipid: diacylglycerol acyltransferase (16:1(9Z)/16:0/16:0) (EC 2.3.1.158), encoded by G_Thaps3a_24413 [Thaps3a_24413]. KEGG: R05333
MNXR: MNXR85334
- 1,2-Diacyl-sn-glycerol(16:1(9Z)/16:0) + Phosphatidylethanolamine(18:1(9Z)/16:0) -> 1-18:1(9Z)-2-lysophosphatidylethanolamine + Triacylglycerol (16:1(9Z)/16:0/16:0) in the cytosol. Phospholipid: diacylglycerol acyltransferase (16:1(9Z)/16:0/16:0) (EC 2.3.1.158), encoded by G_Thaps3a_24413 [Thaps3a_24413]. KEGG: R05333
MNXR: MNXR85334
- 1,2-Diacyl-sn-glycerol(16:1(9Z)/16:0) + Phosphatidylethanolamine(20:5(5Z,8Z,11Z,14Z,17Z)/16:0) -> 1-20:5(5Z,8Z,11Z,14Z,17Z)-2-lysophosphatidylethanolamine + Triacylglycerol (16:1(9Z)/16:0/16:0) in the cytosol. Phospholipid: diacylglycerol acyltransferase (16:1(9Z)/16:0/16:0) (EC 2.3.1.158), encoded by G_Thaps3a_24413 [Thaps3a_24413]. KEGG: R05333
MNXR: MNXR85334
- 1,2-Diacyl-sn-glycerol(16:1(9Z)/16:0) + Phosphatidylethanolamine(22:6(4Z,7Z,10Z,13Z,16Z,19Z)/16:0) -> 1-22:6(4Z,7Z,10Z,13Z,16Z,19Z)-2-lysophosphatidylethanolamine + Triacylglycerol (16:1(9Z)/16:0/16:0) in the cytosol. Phospholipid: diacylglycerol acyltransferase (16:1(9Z)/16:0/16:0) (EC 2.3.1.158), encoded by G_Thaps3a_24413 [Thaps3a_24413]. KEGG: R05333
MNXR: MNXR85334
- 1,2-Diacyl-sn-glycerol(16:1(9Z)/16:0) + Phosphatidylethanolamine(18:2(9Z,12Z)/16:0) -> 1-18:2(9Z,12Z)-2-lysophosphatidylethanolamine + Triacylglycerol (16:1(9Z)/16:0/16:0) in the cytosol. Phospholipid: diacylglycerol acyltransferase (16:1(9Z)/16:0/16:0) (EC 2.3.1.158), encoded by G_Thaps3a_24413 [Thaps3a_24413]. KEGG: R05333
MNXR: MNXR85334
- 1,2-Diacyl-sn-glycerol(16:1(9Z)/16:0) + Phosphatidylcholine(14:0/20:5(5Z,8Z,11Z,14Z,17Z)) -> 1-14:0-2-lysophosphatidylcholine + Triacylglycerol (16:1(9Z)/16:0/20:5(5Z,8Z,11Z,14Z,17Z)) in the cytosol. Phospholipid: diacylglycerol acyltransferase (16:1(9Z)/16:0/20:5(5Z,8Z,11Z,14Z,17Z)) (EC 2.3.1.158), encoded by G_Thaps3a_24413 [Thaps3a_24413]. KEGG: R05333
MNXR: MNXR85334
- 1,2-Diacyl-sn-glycerol(16:1(9Z)/16:0) + Phosphatidylcholine(16:0/20:5(5Z,8Z,11Z,14Z,17Z)) -> 1-16:0-2-lysophosphatidylcholine + Triacylglycerol (16:1(9Z)/16:0/20:5(5Z,8Z,11Z,14Z,17Z)) in the cytosol. Phospholipid: diacylglycerol acyltransferase (16:1(9Z)/16:0/20:5(5Z,8Z,11Z,14Z,17Z)) (EC 2.3.1.158), encoded by G_Thaps3a_24413 [Thaps3a_24413]. KEGG: R05333
MNXR: MNXR85334
- 1,2-Diacyl-sn-glycerol(16:1(9Z)/16:0) + Phosphatidylcholine(16:1(9Z)/20:5(5Z,8Z,11Z,14Z,17Z)) -> 1-16:1(9Z)-2-lysophosphatidylcholine + Triacylglycerol (16:1(9Z)/16:0/20:5(5Z,8Z,11Z,14Z,17Z)) in the cytosol. Phospholipid: diacylglycerol acyltransferase (16:1(9Z)/16:0/20:5(5Z,8Z,11Z,14Z,17Z)) (EC 2.3.1.158), encoded by G_Thaps3a_24413 [Thaps3a_24413]. KEGG: R05333
MNXR: MNXR85334
- 1,2-Diacyl-sn-glycerol(16:1(9Z)/16:0) + Phosphatidylcholine(18:0/20:5(5Z,8Z,11Z,14Z,17Z)) -> 1-18:0-2-lysophosphatidylcholine + Triacylglycerol (16:1(9Z)/16:0/20:5(5Z,8Z,11Z,14Z,17Z)) in the cytosol. Phospholipid: diacylglycerol acyltransferase (16:1(9Z)/16:0/20:5(5Z,8Z,11Z,14Z,17Z)) (EC 2.3.1.158), encoded by G_Thaps3a_24413 [Thaps3a_24413]. KEGG: R05333
MNXR: MNXR85334
- 1,2-Diacyl-sn-glycerol(16:1(9Z)/16:0) + Phosphatidylcholine(18:1(9Z)/20:5(5Z,8Z,11Z,14Z,17Z)) -> 1-18:1(9Z)-2-lysophosphatidylcholine + Triacylglycerol (16:1(9Z)/16:0/20:5(5Z,8Z,11Z,14Z,17Z)) in the cytosol. Phospholipid: diacylglycerol acyltransferase (16:1(9Z)/16:0/20:5(5Z,8Z,11Z,14Z,17Z)) (EC 2.3.1.158), encoded by G_Thaps3a_24413 [Thaps3a_24413]. KEGG: R05333
MNXR: MNXR85334
- 1,2-Diacyl-sn-glycerol(16:1(9Z)/16:0) + Phosphatidylcholine(20:5(5Z,8Z,11Z,14Z,17Z)/20:5(5Z,8Z,11Z,14Z,17Z)) -> 1-20:5(5Z,8Z,11Z,14Z,17Z)-2-lysophosphatidylcholine + Triacylglycerol (16:1(9Z)/16:0/20:5(5Z,8Z,11Z,14Z,17Z)) in the cytosol. Phospholipid: diacylglycerol acyltransferase (16:1(9Z)/16:0/20:5(5Z,8Z,11Z,14Z,17Z)) (EC 2.3.1.158), encoded by G_Thaps3a_24413 [Thaps3a_24413]. KEGG: R05333
MNXR: MNXR85334
- 1,2-Diacyl-sn-glycerol(16:1(9Z)/16:0) + Phosphatidylcholine(22:6(4Z,7Z,10Z,13Z,16Z,19Z)/20:5(5Z,8Z,11Z,14Z,17Z)) -> 1-22:6(4Z,7Z,10Z,13Z,16Z,19Z)-2-lysophosphatidylcholine + Triacylglycerol (16:1(9Z)/16:0/20:5(5Z,8Z,11Z,14Z,17Z)) in the cytosol. Phospholipid: diacylglycerol acyltransferase (16:1(9Z)/16:0/20:5(5Z,8Z,11Z,14Z,17Z)) (EC 2.3.1.158), encoded by G_Thaps3a_24413 [Thaps3a_24413]. KEGG: R05333
MNXR: MNXR85334
- 1,2-Diacyl-sn-glycerol(16:1(9Z)/16:0) + Phosphatidylcholine(18:2(9Z,12Z)/20:5(5Z,8Z,11Z,14Z,17Z)) -> 1-18:2(9Z,12Z)-2-lysophosphatidylcholine + Triacylglycerol (16:1(9Z)/16:0/20:5(5Z,8Z,11Z,14Z,17Z)) in the cytosol. Phospholipid: diacylglycerol acyltransferase (16:1(9Z)/16:0/20:5(5Z,8Z,11Z,14Z,17Z)) (EC 2.3.1.158), encoded by G_Thaps3a_24413 [Thaps3a_24413]. KEGG: R05333
MNXR: MNXR85334
- 1,2-Diacyl-sn-glycerol(16:1(9Z)/16:0) + Phosphatidylethanolamine(14:0/20:5(5Z,8Z,11Z,14Z,17Z)) -> 1-14:0-2-lysophosphatidylethanolamine + Triacylglycerol (16:1(9Z)/16:0/20:5(5Z,8Z,11Z,14Z,17Z)) in the cytosol. Phospholipid: diacylglycerol acyltransferase (16:1(9Z)/16:0/20:5(5Z,8Z,11Z,14Z,17Z)) (EC 2.3.1.158), encoded by G_Thaps3a_24413 [Thaps3a_24413]. KEGG: R05333
MNXR: MNXR85334
- 1,2-Diacyl-sn-glycerol(16:1(9Z)/16:0) + Phosphatidylethanolamine(16:0/20:5(5Z,8Z,11Z,14Z,17Z)) -> 1-16:0-2-lysophosphatidylethanolamine + Triacylglycerol (16:1(9Z)/16:0/20:5(5Z,8Z,11Z,14Z,17Z)) in the cytosol. Phospholipid: diacylglycerol acyltransferase (16:1(9Z)/16:0/20:5(5Z,8Z,11Z,14Z,17Z)) (EC 2.3.1.158), encoded by G_Thaps3a_24413 [Thaps3a_24413]. KEGG: R05333
MNXR: MNXR85334
- 1,2-Diacyl-sn-glycerol(16:1(9Z)/16:0) + Phosphatidylethanolamine(16:1(9Z)/20:5(5Z,8Z,11Z,14Z,17Z)) -> 1-16:1(9Z)-2-lysophosphatidylethanolamine + Triacylglycerol (16:1(9Z)/16:0/20:5(5Z,8Z,11Z,14Z,17Z)) in the cytosol. Phospholipid: diacylglycerol acyltransferase (16:1(9Z)/16:0/20:5(5Z,8Z,11Z,14Z,17Z)) (EC 2.3.1.158), encoded by G_Thaps3a_24413 [Thaps3a_24413]. KEGG: R05333
MNXR: MNXR85334
- 1,2-Diacyl-sn-glycerol(16:1(9Z)/16:0) + Phosphatidylethanolamine(18:0/20:5(5Z,8Z,11Z,14Z,17Z)) -> 1-18:0-2-lysophosphatidylethanolamine + Triacylglycerol (16:1(9Z)/16:0/20:5(5Z,8Z,11Z,14Z,17Z)) in the cytosol. Phospholipid: diacylglycerol acyltransferase (16:1(9Z)/16:0/20:5(5Z,8Z,11Z,14Z,17Z)) (EC 2.3.1.158), encoded by G_Thaps3a_24413 [Thaps3a_24413]. KEGG: R05333
MNXR: MNXR85334
- 1,2-Diacyl-sn-glycerol(16:1(9Z)/16:0) + Phosphatidylethanolamine(18:1(9Z)/20:5(5Z,8Z,11Z,14Z,17Z)) -> 1-18:1(9Z)-2-lysophosphatidylethanolamine + Triacylglycerol (16:1(9Z)/16:0/20:5(5Z,8Z,11Z,14Z,17Z)) in the cytosol. Phospholipid: diacylglycerol acyltransferase (16:1(9Z)/16:0/20:5(5Z,8Z,11Z,14Z,17Z)) (EC 2.3.1.158), encoded by G_Thaps3a_24413 [Thaps3a_24413]. KEGG: R05333
MNXR: MNXR85334
- 1,2-Diacyl-sn-glycerol(16:1(9Z)/16:0) + Phosphatidylethanolamine(20:5(5Z,8Z,11Z,14Z,17Z)/20:5(5Z,8Z,11Z,14Z,17Z)) -> 1-20:5(5Z,8Z,11Z,14Z,17Z)-2-lysophosphatidylethanolamine + Triacylglycerol (16:1(9Z)/16:0/20:5(5Z,8Z,11Z,14Z,17Z)) in the cytosol. Phospholipid: diacylglycerol acyltransferase (16:1(9Z)/16:0/20:5(5Z,8Z,11Z,14Z,17Z)) (EC 2.3.1.158), encoded by G_Thaps3a_24413 [Thaps3a_24413]. KEGG: R05333
MNXR: MNXR85334
- 1,2-Diacyl-sn-glycerol(16:1(9Z)/16:0) + Phosphatidylethanolamine(22:6(4Z,7Z,10Z,13Z,16Z,19Z)/20:5(5Z,8Z,11Z,14Z,17Z)) -> 1-22:6(4Z,7Z,10Z,13Z,16Z,19Z)-2-lysophosphatidylethanolamine + Triacylglycerol (16:1(9Z)/16:0/20:5(5Z,8Z,11Z,14Z,17Z)) in the cytosol. Phospholipid: diacylglycerol acyltransferase (16:1(9Z)/16:0/20:5(5Z,8Z,11Z,14Z,17Z)) (EC 2.3.1.158), encoded by G_Thaps3a_24413 [Thaps3a_24413]. KEGG: R05333
MNXR: MNXR85334
- 1,2-Diacyl-sn-glycerol(16:1(9Z)/16:0) + Phosphatidylethanolamine(18:2(9Z,12Z)/20:5(5Z,8Z,11Z,14Z,17Z)) -> 1-18:2(9Z,12Z)-2-lysophosphatidylethanolamine + Triacylglycerol (16:1(9Z)/16:0/20:5(5Z,8Z,11Z,14Z,17Z)) in the cytosol. Phospholipid: diacylglycerol acyltransferase (16:1(9Z)/16:0/20:5(5Z,8Z,11Z,14Z,17Z)) (EC 2.3.1.158), encoded by G_Thaps3a_24413 [Thaps3a_24413]. KEGG: R05333
MNXR: MNXR85334
- 1,2-Diacyl-sn-glycerol(16:1(9Z)/16:0) + (9Z)-octadecenoyl-[acyl-carrier-protein] -> Acyl-carrier protein + Triacylglycerol (16:1(9Z)/16:0/18:1(9Z)) in the plastid. Acyl-ACP: diacylglycerol acyltransferase (16:1(9Z)/16:0/18:1(9Z)) (EC 2.3.1.20), encoded by G_Thaps3a_259950 [Thaps3a_259950]. KEGG: R02251
MNXR: MNXR5828
- Palmitoy-[acyl-carrier protein] (C16:0) + 1,2-Diacyl-sn-glycerol(16:1(9Z)/16:1(9Z)) -> Acyl-carrier protein + Triacylglycerol (16:1(9Z)/16:1(9Z)/16:0) in the plastid. Acyl-ACP: diacylglycerol acyltransferase (16:1(9Z)/16:1(9Z)/16:0) (EC 2.3.1.20), encoded by G_Thaps3a_259950 [Thaps3a_259950]. KEGG: R02251
MNXR: MNXR5828
- (9Z)-hexadecenoyl-[acyl-carrier protein] + 1,2-Diacyl-sn-glycerol(16:1(9Z)/16:1(9Z)) -> Acyl-carrier protein + Triacylglycerol (16:1(9Z)/16:1(9Z)/16:1(9Z)) in the plastid. Acyl-ACP: diacylglycerol acyltransferase (16:1(9Z)/16:1(9Z)/16:1(9Z)) (EC 2.3.1.20), encoded by G_Thaps3a_259950 [Thaps3a_259950]. KEGG: R02251
MNXR: MNXR5828
- 1,2-Diacyl-sn-glycerol(16:1(9Z)/16:1(9Z)) + (9Z)-octadecenoyl-[acyl-carrier-protein] -> Acyl-carrier protein + Triacylglycerol (16:1(9Z)/16:1(9Z)/18:1(9Z)) in the plastid. Acyl-ACP: diacylglycerol acyltransferase (16:1(9Z)/16:1(9Z)/18:1(9Z)) (EC 2.3.1.20), encoded by G_Thaps3a_259950 [Thaps3a_259950]. KEGG: R02251
MNXR: MNXR5828
- Palmitoy-[acyl-carrier protein] (C16:0) + 1,2-Diacyl-sn-glycerol(18:1(9Z)/16:0) -> Acyl-carrier protein + Triacylglycerol (18:1(9Z)/16:0/16:0) in the plastid. Acyl-ACP: diacylglycerol acyltransferase (18:1(9Z)/16:0/16:0) (EC 2.3.1.20), encoded by G_Thaps3a_259950 [Thaps3a_259950]. KEGG: R02251
MNXR: MNXR5828
- (9Z)-hexadecenoyl-[acyl-carrier protein] + 1,2-Diacyl-sn-glycerol(18:1(9Z)/16:0) -> Acyl-carrier protein + Triacylglycerol (18:1(9Z)/16:0/16:1(9Z)) in the plastid. Acyl-ACP: diacylglycerol acyltransferase (18:1(9Z)/16:0/16:1(9Z)) (EC 2.3.1.20), encoded by G_Thaps3a_259950 [Thaps3a_259950]. KEGG: R02251
MNXR: MNXR5828
- (9Z)-hexadecenoyl-[acyl-carrier protein] + 1,2-Diacyl-sn-glycerol(18:1(9Z)/16:1(9Z)) -> Acyl-carrier protein + Triacylglycerol (18:1(9Z)/16:1(9Z)/16:1(9Z)) in the plastid. Acyl-ACP: diacylglycerol acyltransferase (18:1(9Z)/16:1(9Z)/16:1(9Z)) (EC 2.3.1.20), encoded by G_Thaps3a_259950 [Thaps3a_259950]. KEGG: R02251
MNXR: MNXR5828
- 1,2-Diacyl-sn-glycerol(18:1(9Z)/16:1(9Z)) + (9Z)-octadecenoyl-[acyl-carrier-protein] -> Acyl-carrier protein + Triacylglycerol (18:1(9Z)/16:1(9Z)/18:1(9Z)) in the plastid. Acyl-ACP: diacylglycerol acyltransferase (18:1(9Z)/16:1(9Z)/18:1(9Z)) (EC 2.3.1.20), encoded by G_Thaps3a_259950 [Thaps3a_259950]. KEGG: R02251
MNXR: MNXR5828
- Palmitoy-[acyl-carrier protein] (C16:0) + 1,2-Diacyl-sn-glycerol(16:1(9Z)/16:0) -> Acyl-carrier protein + Triacylglycerol (16:1(9Z)/16:0/16:0) in the plastid. Acyl-ACP: diacylglycerol acyltransferase (16:1(9Z)/16:0/16:0) (EC 2.3.1.20), encoded by G_Thaps3a_259950 [Thaps3a_259950]. KEGG: R02251
MNXR: MNXR5828
- (6Z,9Z,12Z)-hexadecatrienoyl-CoA (C16:3) + 1,2-Diacyl-sn-glycerol(16:0/16:0) -> CoA + Triacylglycerol (16:0/16:0/16:3(6Z,9Z,12Z)) in the cytosol. Acyl-CoA: diacylglycerol acyltransferase (16:0/16:0/16:3(6Z,9Z,12Z)) (EC 2.3.1.20), encoded by G_Thaps3a_928 [Thaps3a_928] or G_Thaps3a_2255 [Thaps3a_2255] or G_Thaps3a_20846 [Thaps3a_20846] or G_Thaps3a_25595 [Thaps3a_25595]. NOTES: Thaps3a_2255 identified is DGAT1. Thaps3a_25595 is DGAT2; it is localized in the chloroplast during exponential phase and in the ER udirng statonary phase.
KEGG: R02251
REFERENCES: 10.1016/j.jbiotec.2012.05.009;10.1016/j.algal.2015.09.004
MNXR: MNXR5828
- (9Z,12Z)-hexadecadienyl-CoA + 1,2-Diacyl-sn-glycerol(16:0/16:1(9Z)) -> CoA + Triacylglycerol (16:0/16:1(9Z)/16:2(9Z,12Z)) in the cytosol. Acyl-CoA: diacylglycerol acyltransferase (16:0/16:1(9Z)/16:2(9Z,12Z)) (EC 2.3.1.20), encoded by G_Thaps3a_928 [Thaps3a_928] or G_Thaps3a_2255 [Thaps3a_2255] or G_Thaps3a_20846 [Thaps3a_20846] or G_Thaps3a_25595 [Thaps3a_25595]. NOTES: Thaps3a_2255 identified is DGAT1. Thaps3a_25595 is DGAT2; it is localized in the chloroplast during exponential phase and in the ER udirng statonary phase.
KEGG: R02251
REFERENCES: 10.1016/j.jbiotec.2012.05.009;10.1016/j.algal.2015.09.004
MNXR: MNXR5828
- (6Z,9Z,12Z)-hexadecatrienoyl-CoA (C16:3) + 1,2-Diacyl-sn-glycerol(16:0/16:1(9Z)) -> CoA + Triacylglycerol (16:0/16:1(9Z)/16:3(6Z,9Z,12Z)) in the cytosol. Acyl-CoA: diacylglycerol acyltransferase (16:0/16:1(9Z)/16:3(6Z,9Z,12Z)) (EC 2.3.1.20), encoded by G_Thaps3a_928 [Thaps3a_928] or G_Thaps3a_2255 [Thaps3a_2255] or G_Thaps3a_20846 [Thaps3a_20846] or G_Thaps3a_25595 [Thaps3a_25595]. NOTES: Thaps3a_2255 identified is DGAT1. Thaps3a_25595 is DGAT2; it is localized in the chloroplast during exponential phase and in the ER udirng statonary phase.
KEGG: R02251
REFERENCES: 10.1016/j.jbiotec.2012.05.009;10.1016/j.algal.2015.09.004
MNXR: MNXR5828
- 1,2-Diacyl-sn-glycerol(16:0/14:0) + (6Z,9Z,12Z,15Z)-octadecatetraenoyl-CoA -> CoA + Triacylglycerol (16:0/14:0/18:4(6Z,9Z,12Z,15Z)) in the cytosol. Acyl-CoA: diacylglycerol acyltransferase (16:0/14:0/18:4(6Z,9Z,12Z,15Z)) (EC 2.3.1.20), encoded by G_Thaps3a_928 [Thaps3a_928] or G_Thaps3a_2255 [Thaps3a_2255] or G_Thaps3a_20846 [Thaps3a_20846] or G_Thaps3a_25595 [Thaps3a_25595]. NOTES: Thaps3a_2255 identified is DGAT1. Thaps3a_25595 is DGAT2; it is localized in the chloroplast during exponential phase and in the ER udirng statonary phase.
KEGG: R02251
REFERENCES: 10.1016/j.jbiotec.2012.05.009;10.1016/j.algal.2015.09.004
MNXR: MNXR5828
- 1,2-Diacyl-sn-glycerol(16:0/16:0) + (6Z,9Z,12Z,15Z)-octadecatetraenoyl-CoA -> CoA + Triacylglycerol (16:0/16:0/18:4(6Z,9Z,12Z,15Z)) in the cytosol. Acyl-CoA: diacylglycerol acyltransferase (16:0/16:0/18:4(6Z,9Z,12Z,15Z)) (EC 2.3.1.20), encoded by G_Thaps3a_928 [Thaps3a_928] or G_Thaps3a_2255 [Thaps3a_2255] or G_Thaps3a_20846 [Thaps3a_20846] or G_Thaps3a_25595 [Thaps3a_25595]. NOTES: Thaps3a_2255 identified is DGAT1. Thaps3a_25595 is DGAT2; it is localized in the chloroplast during exponential phase and in the ER udirng statonary phase.
KEGG: R02251
REFERENCES: 10.1016/j.jbiotec.2012.05.009;10.1016/j.algal.2015.09.004
MNXR: MNXR5828
- 1,2-Diacyl-sn-glycerol(16:0/16:1(9Z)) + (6Z,9Z,12Z,15Z)-octadecatetraenoyl-CoA -> CoA + Triacylglycerol (16:0/16:1(9Z)/18:4(6Z,9Z,12Z,15Z)) in the cytosol. Acyl-CoA: diacylglycerol acyltransferase (16:0/16:1(9Z)/18:4(6Z,9Z,12Z,15Z)) (EC 2.3.1.20), encoded by G_Thaps3a_928 [Thaps3a_928] or G_Thaps3a_2255 [Thaps3a_2255] or G_Thaps3a_20846 [Thaps3a_20846] or G_Thaps3a_25595 [Thaps3a_25595]. NOTES: Thaps3a_2255 identified is DGAT1. Thaps3a_25595 is DGAT2; it is localized in the chloroplast during exponential phase and in the ER udirng statonary phase.
KEGG: R02251
REFERENCES: 10.1016/j.jbiotec.2012.05.009;10.1016/j.algal.2015.09.004
MNXR: MNXR5828
- (9Z,12Z)-hexadecadienyl-CoA + 1,2-Diacyl-sn-glycerol(14:0/20:5(5Z,8Z,11Z,14Z,17Z)) -> CoA + Triacylglycerol (14:0/20:5(5Z,8Z,11Z,14Z,17Z)/16:2(9Z,12Z)) in the cytosol. Acyl-CoA: diacylglycerol acyltransferase (14:0/20:5(5Z,8Z,11Z,14Z,17Z)/16:2(9Z,12Z)) (EC 2.3.1.20), encoded by G_Thaps3a_928 [Thaps3a_928] or G_Thaps3a_2255 [Thaps3a_2255] or G_Thaps3a_20846 [Thaps3a_20846] or G_Thaps3a_25595 [Thaps3a_25595]. NOTES: Thaps3a_2255 identified is DGAT1. Thaps3a_25595 is DGAT2; it is localized in the chloroplast during exponential phase and in the ER udirng statonary phase.
KEGG: R02251
REFERENCES: 10.1016/j.jbiotec.2012.05.009;10.1016/j.algal.2015.09.004
MNXR: MNXR5828
- (6Z,9Z,12Z)-hexadecatrienoyl-CoA (C16:3) + 1,2-Diacyl-sn-glycerol(14:0/20:5(5Z,8Z,11Z,14Z,17Z)) -> CoA + Triacylglycerol (14:0/20:5(5Z,8Z,11Z,14Z,17Z)/16:3(6Z,9Z,12Z)) in the cytosol. Acyl-CoA: diacylglycerol acyltransferase (14:0/20:5(5Z,8Z,11Z,14Z,17Z)/16:3(6Z,9Z,12Z)) (EC 2.3.1.20), encoded by G_Thaps3a_928 [Thaps3a_928] or G_Thaps3a_2255 [Thaps3a_2255] or G_Thaps3a_20846 [Thaps3a_20846] or G_Thaps3a_25595 [Thaps3a_25595]. NOTES: Thaps3a_2255 identified is DGAT1. Thaps3a_25595 is DGAT2; it is localized in the chloroplast during exponential phase and in the ER udirng statonary phase.
KEGG: R02251
REFERENCES: 10.1016/j.jbiotec.2012.05.009;10.1016/j.algal.2015.09.004
MNXR: MNXR5828
- (6Z,9Z,12Z)-hexadecatrienoyl-CoA (C16:3) + 1,2-Diacyl-sn-glycerol(16:0/20:5(5Z,8Z,11Z,14Z,17Z)) -> CoA + Triacylglycerol (16:0/20:5(5Z,8Z,11Z,14Z,17Z)/16:3(6Z,9Z,12Z)) in the cytosol. Acyl-CoA: diacylglycerol acyltransferase (16:0/20:5(5Z,8Z,11Z,14Z,17Z)/16:3(6Z,9Z,12Z)) (EC 2.3.1.20), encoded by G_Thaps3a_928 [Thaps3a_928] or G_Thaps3a_2255 [Thaps3a_2255] or G_Thaps3a_20846 [Thaps3a_20846] or G_Thaps3a_25595 [Thaps3a_25595]. NOTES: Thaps3a_2255 identified is DGAT1. Thaps3a_25595 is DGAT2; it is localized in the chloroplast during exponential phase and in the ER udirng statonary phase.
KEGG: R02251
REFERENCES: 10.1016/j.jbiotec.2012.05.009;10.1016/j.algal.2015.09.004
MNXR: MNXR5828
- (6Z,9Z,12Z,15Z)-octadecatetraenoyl-CoA + 1,2-Diacyl-sn-glycerol(16:0/18:4(6Z,9Z,12Z,15Z)) -> CoA + Triacylglycerol (16:0/18:4(6Z,9Z,12Z,15Z)/18:4(6Z,9Z,12Z,15Z)) in the cytosol. Acyl-CoA: diacylglycerol acyltransferase (16:0/18:4(6Z,9Z,12Z,15Z)/18:4(6Z,9Z,12Z,15Z)) (EC 2.3.1.20), encoded by G_Thaps3a_928 [Thaps3a_928] or G_Thaps3a_2255 [Thaps3a_2255] or G_Thaps3a_20846 [Thaps3a_20846] or G_Thaps3a_25595 [Thaps3a_25595]. NOTES: Thaps3a_2255 identified is DGAT1. Thaps3a_25595 is DGAT2; it is localized in the chloroplast during exponential phase and in the ER udirng statonary phase.
KEGG: R02251
REFERENCES: 10.1016/j.jbiotec.2012.05.009;10.1016/j.algal.2015.09.004
MNXR: MNXR5828
- 1,2-Diacyl-sn-glycerol(16:0/20:5(5Z,8Z,11Z,14Z,17Z)) + (6Z,9Z,12Z,15Z)-octadecatetraenoyl-CoA -> CoA + Triacylglycerol (16:0/20:5(5Z,8Z,11Z,14Z,17Z)/18:4(6Z,9Z,12Z,15Z)) in the cytosol. Acyl-CoA: diacylglycerol acyltransferase (16:0/20:5(5Z,8Z,11Z,14Z,17Z)/18:4(6Z,9Z,12Z,15Z)) (EC 2.3.1.20), encoded by G_Thaps3a_928 [Thaps3a_928] or G_Thaps3a_2255 [Thaps3a_2255] or G_Thaps3a_20846 [Thaps3a_20846] or G_Thaps3a_25595 [Thaps3a_25595]. NOTES: Thaps3a_2255 identified is DGAT1. Thaps3a_25595 is DGAT2; it is localized in the chloroplast during exponential phase and in the ER udirng statonary phase.
KEGG: R02251
REFERENCES: 10.1016/j.jbiotec.2012.05.009;10.1016/j.algal.2015.09.004
MNXR: MNXR5828
- 1,2-Diacyl-sn-glycerol(16:1(9Z)/20:5(5Z,8Z,11Z,14Z,17Z)) + (6Z,9Z,12Z,15Z)-octadecatetraenoyl-CoA -> CoA + Triacylglycerol (16:1(9Z)/20:5(5Z,8Z,11Z,14Z,17Z)/18:4(6Z,9Z,12Z,15Z)) in the cytosol. Acyl-CoA: diacylglycerol acyltransferase (16:1(9Z)/20:5(5Z,8Z,11Z,14Z,17Z)/18:4(6Z,9Z,12Z,15Z)) (EC 2.3.1.20), encoded by G_Thaps3a_928 [Thaps3a_928] or G_Thaps3a_2255 [Thaps3a_2255] or G_Thaps3a_20846 [Thaps3a_20846] or G_Thaps3a_25595 [Thaps3a_25595]. NOTES: Thaps3a_2255 identified is DGAT1. Thaps3a_25595 is DGAT2; it is localized in the chloroplast during exponential phase and in the ER udirng statonary phase.
KEGG: R02251
REFERENCES: 10.1016/j.jbiotec.2012.05.009;10.1016/j.algal.2015.09.004
MNXR: MNXR5828